One subsystem of EMBL GEMs Cronobacter sakazakii ATCC 29544, a genome-scale metabolic model of Cronobacter sakazakii ATCC 29544: 247 reactions and 16 genes (part 2 of 2).
The model file names no subsystems; reactions are grouped by the subsystem or pathway that their identifiers have in BiGG, VMH, KEGG or MetaCyc, so a group may be only a fragment of its pathway.

- Glycerol 2-phosphate [extracellular space] <-> Glycerol 2-phosphate [periplasm]. Glycerol-2-phosphate transport via diffusion (extracellular to periplasm), encoded by ompC [WP_004385347_1] or CsakCS931_RS02425 [WP_004387479_1] or ompF [WP_007849025_1] or WP_029039560.1.
- Glycerol 3-phosphate [extracellular space] <-> Glycerol 3-phosphate [periplasm]. Glycerol-3-phosphate transport via diffusion (extracellular to periplasm), encoded by ompC [WP_004385347_1] or CsakCS931_RS02425 [WP_004387479_1] or ompF [WP_007849025_1] or WP_029039560.1.
- (R)-Glycerate [extracellular space] <-> (R)-Glycerate [periplasm]. D-glycerate transport via diffusion (extracellular to periplasm), encoded by ompC [WP_004385347_1] or CsakCS931_RS02425 [WP_004387479_1] or ompF [WP_007849025_1] or WP_029039560.1.
- Glycolate [extracellular space] <-> Glycolate [periplasm]. Glycolate transport via diffusion (extracellular to periplasm), encoded by ompC [WP_004385347_1] or CsakCS931_RS02425 [WP_004387479_1] or ompF [WP_007849025_1] or WP_029039560.1.
- Glycerol [extracellular space] <-> Glycerol [periplasm]. Glycerol transport via diffusion (extracellular to periplasm), encoded by ompC [WP_004385347_1] or CsakCS931_RS02425 [WP_004387479_1] or CsakCS931_RS16960 [WP_004387610_1] or ompF [WP_007849025_1] or WP_007891863.1 or WP_029039560.1.
- Glycine [extracellular space] <-> Glycine [periplasm]. Glycine transport via diffusion (extracellular to periplasm), encoded by ompC [WP_004385347_1] or CsakCS931_RS02425 [WP_004387479_1] or ompF [WP_007849025_1] or WP_029039560.1.
- GMP [extracellular space] <-> GMP [periplasm]. GMP transport via diffusion (extracellular to periplasm), encoded by ompC [WP_004385347_1] or CsakCS931_RS02425 [WP_004387479_1] or ompF [WP_007849025_1] or WP_029039560.1.
- Guanosine [extracellular space] <-> Guanosine [periplasm]. Guanosine transport via diffusion (extracellular to periplasm), encoded by ompC [WP_004385347_1] or CsakCS931_RS02425 [WP_004387479_1] or ompF [WP_007849025_1] or WP_029039560.1.
- Reduced glutathione [extracellular space] <-> Reduced glutathione [periplasm]. Glutathione transport via diffusion (extracellular to periplasm), encoded by ompC [WP_004385347_1] or CsakCS931_RS02425 [WP_004387479_1] or ompF [WP_007849025_1] or WP_029039560.1.
- GTP [extracellular space] <-> GTP [periplasm]. GTP transport via diffusion (extracellular to periplasm), encoded by ompC [WP_004385347_1] or CsakCS931_RS02425 [WP_004387479_1] or ompF [WP_007849025_1] or WP_029039560.1.
- Hydrogen peroxide [extracellular space] <-> Hydrogen peroxide [periplasm]. Hydrogen peroxide transport via diffusion (external), encoded by ompC [WP_004385347_1] or CsakCS931_RS02425 [WP_004387479_1] or ompF [WP_007849025_1] or WP_029039560.1.
- H2O [extracellular space] <-> H2O [periplasm]. H2O transport via diffusion (extracellular to periplasm), encoded by ompC [WP_004385347_1] or pal [WP_004386751_1] or CsakCS931_RS02425 [WP_004387479_1] or CsakCS931_RS16960 [WP_004387610_1] or WP_007782657.1 or ompF [WP_007849025_1] or ompL [WP_007872040_1] or WP_007891863.1 or WP_029039560.1 or WP_032975396.1 (can also be spontaneous).
- Hydrogen sulfide [extracellular space] <-> Hydrogen sulfide [periplasm]. H2s transport via diffusion (extracellular to periplasm), encoded by ompC [WP_004385347_1] or CsakCS931_RS02425 [WP_004387479_1] or ompF [WP_007849025_1] or WP_029039560.1.
- H2 [extracellular space] <-> H2 [periplasm]. Hydrogen transport via diffusion (extracellular to periplasm), encoded by ompC [WP_004385347_1] or CsakCS931_RS02425 [WP_004387479_1] or CsakCS931_RS16960 [WP_004387610_1] or ompF [WP_007849025_1] or WP_007891863.1 or WP_029039560.1.
- Hg2+ [extracellular space] <-> Hg2+ [periplasm]. Mercury (Hg+2) transport via diffusion (extracellular to periplasm), encoded by ompC [WP_004385347_1] or CsakCS931_RS02425 [WP_004387479_1] or ompF [WP_007849025_1] or WP_029039560.1.
- L-Histidine [extracellular space] <-> L-Histidine [periplasm]. L-histidine transport via diffusion (extracellular to periplasm), encoded by ompC [WP_004385347_1] or CsakCS931_RS02425 [WP_004387479_1] or ompF [WP_007849025_1] or WP_029039560.1.
- L-Homoserine [extracellular space] <-> L-Homoserine [periplasm]. L-homoserine transport via diffusion (extracellular to periplasm), encoded by ompC [WP_004385347_1] or CsakCS931_RS02425 [WP_004387479_1] or ompF [WP_007849025_1] or WP_029039560.1.
- H+ [extracellular space] <-> H+ [periplasm]. Proton transport via diffusion (extracellular to periplasm), encoded by ompC [WP_004385347_1] or CsakCS931_RS02425 [WP_004387479_1] or CsakCS931_RS16960 [WP_004387610_1] or ompF [WP_007849025_1] or WP_007891863.1 or WP_029039560.1.
- Hexanoate (n-C6:0) [extracellular space] <-> Hexanoate (n-C6:0) [periplasm]. Hexanoate transport via diffusion (extracellular to periplasm), encoded by ompC [WP_004385347_1] or CsakCS931_RS02425 [WP_004387479_1] or ompF [WP_007849025_1] or WP_029039560.1.
- Hypoxanthine [extracellular space] <-> Hypoxanthine [periplasm]. Hypoxanthine transport via diffusion (extracellular to periplasm), encoded by ompC [WP_004385347_1] or CsakCS931_RS02425 [WP_004387479_1] or CsakCS931_RS16960 [WP_004387610_1] or ompF [WP_007849025_1] or WP_007891863.1 or WP_029039560.1.
- L-Isoleucine [extracellular space] <-> L-Isoleucine [periplasm]. L-isoleucine transport via diffusion (extracellular to periplasm), encoded by ompC [WP_004385347_1] or CsakCS931_RS02425 [WP_004387479_1] or CsakCS931_RS16960 [WP_004387610_1] or ompF [WP_007849025_1] or WP_007891863.1 or WP_029039560.1.
- IMP [extracellular space] <-> IMP [periplasm]. IMP transport via diffusion (extracellular to periplasm), encoded by ompC [WP_004385347_1] or CsakCS931_RS02425 [WP_004387479_1] or ompF [WP_007849025_1] or WP_029039560.1.
- Indole [extracellular space] <-> Indole [periplasm]. Indole transport via diffusion (extracellular to periplasm), encoded by ompC [WP_004385347_1] or CsakCS931_RS02425 [WP_004387479_1] or ompF [WP_007849025_1] or WP_029039560.1.
- Myo-Inositol [extracellular space] <-> Myo-Inositol [periplasm]. Inositol transport via diffusion (extracellular to periplasm), encoded by ompC [WP_004385347_1] or CsakCS931_RS02425 [WP_004387479_1] or ompF [WP_007849025_1] or WP_029039560.1.
- Isethionic acid [extracellular space] <-> Isethionic acid [periplasm]. Isethionate transport via diffusion (extracellular to periplasm), encoded by ompC [WP_004385347_1] or CsakCS931_RS02425 [WP_004387479_1] or CsakCS931_RS16960 [WP_004387610_1] or ompF [WP_007849025_1] or WP_007891863.1 or WP_029039560.1.
- Potassium [extracellular space] <-> Potassium [periplasm]. Potassium transport via diffusion (extracellular to periplasm), encoded by ompC [WP_004385347_1] or CsakCS931_RS02425 [WP_004387479_1] or CsakCS931_RS16960 [WP_004387610_1] or ompF [WP_007849025_1] or WP_007891863.1 or WP_029039560.1.
- L-alanine-D-glutamate [extracellular space] <-> L-alanine-D-glutamate [periplasm]. L-alanyl-D-glutamate transport via diffusion (extracellular to periplasm), encoded by ompC [WP_004385347_1] or CsakCS931_RS02425 [WP_004387479_1] or ompF [WP_007849025_1] or WP_029039560.1.
- L-alanine-L-glutamate [extracellular space] <-> L-alanine-L-glutamate [periplasm]. L-alanyl-L-glutamate transport via diffusion (extracellular to periplasm), encoded by ompC [WP_004385347_1] or CsakCS931_RS02425 [WP_004387479_1] or ompF [WP_007849025_1] or WP_029039560.1.
- Lactose [extracellular space] <-> Lactose [periplasm]. Lactose transport via diffusion (extracellular to periplasm), encoded by ompC [WP_004385347_1] or CsakCS931_RS02425 [WP_004387479_1] or ompF [WP_007849025_1] or WP_029039560.1.
- L-Leucine [extracellular space] <-> L-Leucine [periplasm]. L-leucine transport via diffusion (extracellular to periplasm), encoded by ompC [WP_004385347_1] or CsakCS931_RS02425 [WP_004387479_1] or CsakCS931_RS16960 [WP_004387610_1] or ompF [WP_007849025_1] or WP_007891863.1 or WP_029039560.1.
- Lipoate [extracellular space] <-> Lipoate [periplasm]. Lipoate transport via diffusion (extracellular to periplasm), encoded by ompC [WP_004385347_1] or CsakCS931_RS02425 [WP_004387479_1] or ompF [WP_007849025_1] or WP_029039560.1.
- L-Lactate [extracellular space] <-> L-Lactate [periplasm]. L-lactate transport via diffusion (extracellular to periplasm), encoded by ompC [WP_004385347_1] or CsakCS931_RS02425 [WP_004387479_1] or ompF [WP_007849025_1] or WP_029039560.1.
- L-Lysine [extracellular space] <-> L-Lysine [periplasm]. L-lysine transport via diffusion (extracellular to periplasm), encoded by ompC [WP_004385347_1] or CsakCS931_RS02425 [WP_004387479_1] or CsakCS931_RS16960 [WP_004387610_1] or ompF [WP_007849025_1] or WP_007891863.1 or WP_029039560.1.
- L-Lyxose [extracellular space] <-> L-Lyxose [periplasm]. L-Lyxose transport via diffusion (extracellular to periplasm), encoded by ompC [WP_004385347_1] or CsakCS931_RS02425 [WP_004387479_1] or ompF [WP_007849025_1] or WP_029039560.1.
- D-Malate [extracellular space] <-> D-Malate [periplasm]. D-Malate transport via diffusion (extracellular to periplasm), encoded by ompC [WP_004385347_1] or CsakCS931_RS02425 [WP_004387479_1] or ompF [WP_007849025_1] or WP_029039560.1.
- L-Malate [extracellular space] <-> L-Malate [periplasm]. Malate transport via diffusion (extracellular to periplasm), encoded by ompC [WP_004385347_1] or CsakCS931_RS02425 [WP_004387479_1] or ompF [WP_007849025_1] or WP_029039560.1.
- D-Mannose 6-phosphate [extracellular space] <-> D-Mannose 6-phosphate [periplasm]. Mannose 6-phosphate transport via diffusion (extracellular to periplasm), encoded by ompC [WP_004385347_1] or CsakCS931_RS02425 [WP_004387479_1] or ompF [WP_007849025_1] or WP_029039560.1.
- 2(alpha-D-Mannosyl)-D-glycerate [extracellular space] <-> 2(alpha-D-Mannosyl)-D-glycerate [periplasm]. 2-O-alpha-mannosyl-D-glycerate transport via diffusion (extracellular to periplasm), encoded by ompC [WP_004385347_1] or CsakCS931_RS02425 [WP_004387479_1] or ompF [WP_007849025_1] or WP_029039560.1.
- D-Mannose [extracellular space] <-> D-Mannose [periplasm]. D-mannose transport via diffusion (extracellular to periplasm), encoded by ompC [WP_004385347_1] or CsakCS931_RS02425 [WP_004387479_1] or ompF [WP_007849025_1] or WP_029039560.1.
- Melibiose [extracellular space] <-> Melibiose [periplasm]. Melibiose transport via diffusion (extracellular to periplasm), encoded by ompC [WP_004385347_1] or CsakCS931_RS02425 [WP_004387479_1] or ompF [WP_007849025_1] or WP_029039560.1.
- Methanol [extracellular space] <-> Methanol [periplasm]. Methanol transport via diffusion (extracellular to periplasm), encoded by ompC [WP_004385347_1] or CsakCS931_RS02425 [WP_004387479_1] or CsakCS931_RS16960 [WP_004387610_1] or ompF [WP_007849025_1] or WP_007891863.1 or WP_029039560.1.
- L-methionine-R-sulfoxide [extracellular space] <-> L-methionine-R-sulfoxide [periplasm]. L-methionine R-oxide diffusion (extracellular), encoded by ompC [WP_004385347_1] or CsakCS931_RS02425 [WP_004387479_1] or ompF [WP_007849025_1] or WP_029039560.1.
- L-Methionine [extracellular space] <-> L-Methionine [periplasm]. L-methionine transport via diffusion (extracellular to periplasm), encoded by ompC [WP_004385347_1] or CsakCS931_RS02425 [WP_004387479_1] or ompF [WP_007849025_1] or WP_029039560.1.
- Magnesium [extracellular space] <-> Magnesium [periplasm]. Magnesium (Mg+2) transport via diffusion (extracellular to periplasm), encoded by ompC [WP_004385347_1] or CsakCS931_RS02425 [WP_004387479_1] or CsakCS931_RS16960 [WP_004387610_1] or ompF [WP_007849025_1] or WP_007891863.1 or WP_029039560.1.
- Minocycline [extracellular space] <-> Minocycline [periplasm]. Minocycline transport via diffusion (extracellular to periplasm), encoded by ompC [WP_004385347_1] or CsakCS931_RS02425 [WP_004387479_1] or ompF [WP_007849025_1] or WP_029039560.1.
- S-Methyl-L-methionine [extracellular space] <-> S-Methyl-L-methionine [periplasm]. S-methyl-L-methionine transport via diffusion (extracellular to periplasm), encoded by ompC [WP_004385347_1] or CsakCS931_RS02425 [WP_004387479_1] or ompF [WP_007849025_1] or WP_029039560.1.
- D-Mannitol [extracellular space] <-> D-Mannitol [periplasm]. Mannitol transport via diffusion (extracellular to periplasm), encoded by ompC [WP_004385347_1] or CsakCS931_RS02425 [WP_004387479_1] or ompF [WP_007849025_1] or WP_029039560.1.
- Mn2+ [extracellular space] <-> Mn2+ [periplasm]. Manganese (Mn+2) transport via diffusion (extracellular to periplasm), encoded by ompC [WP_004385347_1] or CsakCS931_RS02425 [WP_004387479_1] or CsakCS931_RS16960 [WP_004387610_1] or ompF [WP_007849025_1] or WP_007891863.1 or WP_029039560.1.
- Molybdate [extracellular space] <-> Molybdate [periplasm]. Molybdate transport via diffusion (extracellular to periplasm), encoded by ompC [WP_004385347_1] or CsakCS931_RS02425 [WP_004387479_1] or CsakCS931_RS16960 [WP_004387610_1] or ompF [WP_007849025_1] or WP_007891863.1 or WP_029039560.1.
- Methanesulfonate [extracellular space] <-> Methanesulfonate [periplasm]. Methanesulfonate transport via diffusion (extracellular to periplasm), encoded by ompC [WP_004385347_1] or CsakCS931_RS02425 [WP_004387479_1] or CsakCS931_RS16960 [WP_004387610_1] or ompF [WP_007849025_1] or WP_007891863.1 or WP_029039560.1.
- Nitrous oxide [extracellular space] <-> Nitrous oxide [periplasm]. Nitrious oxide transport via diffusion (extracellular to periplasm), encoded by ompC [WP_004385347_1] or CsakCS931_RS02425 [WP_004387479_1] or ompF [WP_007849025_1] or WP_029039560.1.
- Nicotinate [extracellular space] <-> Nicotinate [periplasm]. Nicotinic acid transport via diffusion (extracellular to periplasm), encoded by ompC [WP_004385347_1] or CsakCS931_RS02425 [WP_004387479_1] or ompF [WP_007849025_1] or WP_029039560.1.
- Sodium [extracellular space] <-> Sodium [periplasm]. Sodium transport via diffusion (extracellular to periplasm), encoded by ompC [WP_004385347_1] or CsakCS931_RS02425 [WP_004387479_1] or CsakCS931_RS16960 [WP_004387610_1] or ompF [WP_007849025_1] or WP_007891863.1 or WP_029039560.1.
- Ammonium [extracellular space] <-> Ammonium [periplasm]. Ammonia transport via diffusion (extracellular to periplasm), encoded by ompC [WP_004385347_1] or CsakCS931_RS02425 [WP_004387479_1] or CsakCS931_RS16960 [WP_004387610_1] or ompF [WP_007849025_1] or WP_007891863.1 or WP_029039560.1 (can also be spontaneous).
- Nickel [extracellular space] <-> Nickel [periplasm]. Nickel transport via diffusion (extracellular to periplasm), encoded by ompC [WP_004385347_1] or CsakCS931_RS02425 [WP_004387479_1] or CsakCS931_RS16960 [WP_004387610_1] or ompF [WP_007849025_1] or WP_007891863.1 or WP_029039560.1.
- NMN [extracellular space] <-> NMN [periplasm]. NMN transport via diffusion (extracellular to periplasm), encoded by ompC [WP_004385347_1] or CsakCS931_RS02425 [WP_004387479_1] or ompF [WP_007849025_1] or WP_029039560.1.
- Nitrite [extracellular space] <-> Nitrite [periplasm]. Nitrite transport via diffusion (extracellular to periplasm), encoded by ompC [WP_004385347_1] or CsakCS931_RS02425 [WP_004387479_1] or CsakCS931_RS16960 [WP_004387610_1] or ompF [WP_007849025_1] or WP_007891863.1 or WP_029039560.1.
- Nitrate [extracellular space] <-> Nitrate [periplasm]. Nitrate transport via diffusion (extracellular to periplasm), encoded by ompC [WP_004385347_1] or CsakCS931_RS02425 [WP_004387479_1] or CsakCS931_RS16960 [WP_004387610_1] or ompF [WP_007849025_1] or WP_007891863.1 or WP_029039560.1.
- Nitric oxide [extracellular space] <-> Nitric oxide [periplasm]. Nitric oxide transport via diffusion (extracellular to periplasm), encoded by ompC [WP_004385347_1] or CsakCS931_RS02425 [WP_004387479_1] or ompF [WP_007849025_1] or WP_029039560.1.
- O2 [extracellular space] <-> O2 [periplasm]. Oxygen transport via diffusion (extracellular to periplasm), encoded by ompC [WP_004385347_1] or CsakCS931_RS02425 [WP_004387479_1] or ompF [WP_007849025_1] or WP_029039560.1.
- Oxaloacetate [extracellular space] <-> Oxaloacetate [periplasm]. Oxaloacetate transport via diffusion extracellular to periplasm (EC 5.3.2.2), encoded by ompC [WP_004385347_1] or CsakCS931_RS02425 [WP_004387479_1] or mak [WP_007902243_1] or WP_029039560.1.
- Octanoate (n-C8:0) [extracellular space] <-> Octanoate (n-C8:0) [periplasm]. Octanoate transport via diffusion (extracellular to periplasm), encoded by ompC [WP_004385347_1] or CsakCS931_RS02425 [WP_004387479_1] or ompF [WP_007849025_1] or WP_029039560.1.
- Ornithine [extracellular space] <-> Ornithine [periplasm]. Ornithine transport via diffusion (extracellular to periplasm), encoded by ompC [WP_004385347_1] or CsakCS931_RS02425 [WP_004387479_1] or ompF [WP_007849025_1] or WP_029039560.1.
- Orotate [extracellular space] <-> Orotate [periplasm]. Orotate transport via diffusion (extracellular to periplasm), encoded by ompC [WP_004385347_1] or CsakCS931_RS02425 [WP_004387479_1] or ompF [WP_007849025_1] or WP_029039560.1.
- Phenylacetaldehyde [extracellular space] <-> Phenylacetaldehyde [periplasm]. Phenethylacetaldehyde transport via diffusion (extracellular to periplasm), encoded by ompC [WP_004385347_1] or CsakCS931_RS02425 [WP_004387479_1] or ompF [WP_007849025_1] or WP_029039560.1.
- L-Phenylalanine [extracellular space] <-> L-Phenylalanine [periplasm]. L-phenylalanine transport via diffusion (extracellular to periplasm), encoded by ompC [WP_004385347_1] or CsakCS931_RS02425 [WP_004387479_1] or ompF [WP_007849025_1] or WP_029039560.1.
- Phosphate [extracellular space] <-> Phosphate [periplasm]. Phosphate transport via diffusion (extracellular to periplasm), encoded by ompC [WP_004385347_1] or CsakCS931_RS02425 [WP_004387479_1] or CsakCS931_RS16960 [WP_004387610_1] or ompF [WP_007849025_1] or WP_007891863.1 or WP_029039560.1.
- (R)-Pantothenate [extracellular space] <-> (R)-Pantothenate [periplasm]. Pantothenate transport via diffusion (extracellular to periplasm), encoded by ompC [WP_004385347_1] or CsakCS931_RS02425 [WP_004387479_1] or ompF [WP_007849025_1] or WP_029039560.1.
- Propanal [extracellular space] <-> Propanal [periplasm]. Propanal transport via diffusion (extracellular to periplasm), encoded by ompC [WP_004385347_1] or CsakCS931_RS02425 [WP_004387479_1] or ompF [WP_007849025_1] or WP_029039560.1.
- Propionate (n-C3:0) [extracellular space] <-> Propionate (n-C3:0) [periplasm]. Propionate transport via diffusion, encoded by ompC [WP_004385347_1] or CsakCS931_RS02425 [WP_004387479_1] or CsakCS931_RS16960 [WP_004387610_1] or ompF [WP_007849025_1] or WP_007891863.1 or WP_029039560.1.
- Phenylpropanoate [extracellular space] <-> Phenylpropanoate [periplasm]. 3-phenylpropionate transport via diffusion (extracellular to periplasm), encoded by ompC [WP_004385347_1] or CsakCS931_RS02425 [WP_004387479_1] or ompF [WP_007849025_1] or WP_029039560.1.
- L-Prolinylglycine [extracellular space] <-> L-Prolinylglycine [periplasm]. L-Prolinylglycine transport via diffusion (extracellular to periplasm), encoded by ompC [WP_004385347_1] or CsakCS931_RS02425 [WP_004387479_1] or ompF [WP_007849025_1] or WP_029039560.1.
- L-Proline [extracellular space] <-> L-Proline [periplasm]. L-proline transport via diffusion (extracellular to periplasm), encoded by ompC [WP_004385347_1] or CsakCS931_RS02425 [WP_004387479_1] or ompF [WP_007849025_1] or WP_029039560.1.
- Psicoselysine [extracellular space] <-> Psicoselysine [periplasm]. Psicoselysine transporter via diffusion (extracellular), encoded by ompC [WP_004385347_1] or CsakCS931_RS02425 [WP_004387479_1] or ompF [WP_007849025_1] or WP_029039560.1.
- Putrescine [extracellular space] <-> Putrescine [periplasm]. Putrescine transport via diffusion (extracellular to periplasm), encoded by ompC [WP_004385347_1] or CsakCS931_RS02425 [WP_004387479_1] or ompF [WP_007849025_1] or WP_029039560.1.
- Pyruvate [extracellular space] <-> Pyruvate [periplasm]. Pyruvate transport via diffusion (extracellular to periplasm), encoded by ompC [WP_004385347_1] or CsakCS931_RS02425 [WP_004387479_1] or CsakCS931_RS16960 [WP_004387610_1] or ompF [WP_007849025_1] or WP_007891863.1 or WP_029039560.1.
- Quinate [extracellular space] <-> Quinate [periplasm]. Quinate transport via diffusion (extracellular to periplasm), encoded by ompC [WP_004385347_1] or CsakCS931_RS02425 [WP_004387479_1] or ompF [WP_007849025_1] or WP_029039560.1.
- Alpha-D-Ribose 5-phosphate [extracellular space] <-> Alpha-D-Ribose 5-phosphate [periplasm]. Ribose 5-phosphate transport via diffusion (extracellular to periplasm), encoded by ompC [WP_004385347_1] or CsakCS931_RS02425 [WP_004387479_1] or ompF [WP_007849025_1] or WP_029039560.1.
- Raffinose [extracellular space] <-> Raffinose [periplasm]. Raffinose transport transport via diffusion extracellular to periplasm, encoded by ompC [WP_004385347_1] or CsakCS931_RS02425 [WP_004387479_1] or ompF [WP_007849025_1] or WP_007891783.1 or mak [WP_007902243_1] or WP_029039560.1.
- D-Ribose [extracellular space] <-> D-Ribose [periplasm]. Ribose transport via diffusion (extracellular to periplasm), encoded by ompC [WP_004385347_1] or CsakCS931_RS02425 [WP_004387479_1] or ompF [WP_007849025_1] or WP_029039560.1.
- L-Rhamnose [extracellular space] <-> L-Rhamnose [periplasm]. L-rhamnose transport via diffusion (extracellular to periplasm), encoded by ompC [WP_004385347_1] or CsakCS931_RS02425 [WP_004387479_1] or ompF [WP_007849025_1] or WP_029039560.1.
- Salicin [extracellular space] <-> Salicin [periplasm]. Salicin transport transport via diffusion extracellular to periplasm, encoded by ompC [WP_004385347_1] or CsakCS931_RS02425 [WP_004387479_1] or ompF [WP_007849025_1] or WP_007891783.1 or mak [WP_007902243_1] or WP_029039560.1.
- L-Serine [extracellular space] <-> L-Serine [periplasm]. L-serine transport via diffusion (extracellular to periplasm), encoded by ompC [WP_004385347_1] or CsakCS931_RS02425 [WP_004387479_1] or ompF [WP_007849025_1] or WP_029039560.1.
- Shikimate [extracellular space] <-> Shikimate [periplasm]. Shikimate transport via diffusion (extracellular to periplasm), encoded by ompC [WP_004385347_1] or CsakCS931_RS02425 [WP_004387479_1] or ompF [WP_007849025_1] or WP_029039560.1.
- Sulfite [extracellular space] <-> Sulfite [periplasm]. Sulfite transport via diffusion (extracellular to periplasm), encoded by ompC [WP_004385347_1] or CsakCS931_RS02425 [WP_004387479_1] or CsakCS931_RS16960 [WP_004387610_1] or ompF [WP_007849025_1] or WP_007891863.1 or WP_029039560.1.
- Sulfate [extracellular space] <-> Sulfate [periplasm]. Sulfate transport via diffusion (extracellular to periplasm), encoded by ompC [WP_004385347_1] or CsakCS931_RS02425 [WP_004387479_1] or CsakCS931_RS16960 [WP_004387610_1] or ompF [WP_007849025_1] or WP_007891863.1 or WP_029039560.1.
- Spermidine [extracellular space] <-> Spermidine [periplasm]. Spermidine transport via diffusion (extracellular to periplasm), encoded by ompC [WP_004385347_1] or CsakCS931_RS02425 [WP_004387479_1] or ompF [WP_007849025_1] or WP_029039560.1.
- Succinate [extracellular space] <-> Succinate [periplasm]. Succinate transport via diffusion (extracellular to periplasm), encoded by ompC [WP_004385347_1] or CsakCS931_RS02425 [WP_004387479_1] or ompF [WP_007849025_1] or WP_029039560.1.
- Sucrose [extracellular space] <-> Sucrose [periplasm]. Sucrose transport transport via diffusion (extracellular to periplasm), encoded by ompC [WP_004385347_1] or CsakCS931_RS02425 [WP_004387479_1] or ompF [WP_007849025_1] or CsakCS931_RS13825 [WP_007896602_1] or WP_029039560.1.
- Sucrose [periplasm] -> Sucrose [cytosol]. Sucrose transport via permease, encoded by CsakCS931_RS03270 [WP_004385327_1].
- Sulfoacetate [extracellular space] <-> Sulfoacetate [periplasm]. Sulfoaceate transport via diffusion (extracellular to periplasm), encoded by ompC [WP_004385347_1] or CsakCS931_RS02425 [WP_004387479_1] or CsakCS931_RS16960 [WP_004387610_1] or ompF [WP_007849025_1] or WP_007891863.1 or WP_029039560.1.
- D-Tagatose [extracellular space] <-> D-Tagatose [periplasm]. D Tagatose transport via diffusion extracellular to periplasm, encoded by ompC [WP_004385347_1] or CsakCS931_RS02425 [WP_004387479_1] or mak [WP_007902243_1] or WP_029039560.1.
- D-tartrate [extracellular space] <-> D-tartrate [periplasm]. D-tartrate transport via diffusion (extracellular to periplasm), encoded by ompC [WP_004385347_1] or CsakCS931_RS02425 [WP_004387479_1] or ompF [WP_007849025_1] or WP_029039560.1.
- L-tartrate [extracellular space] <-> L-tartrate [periplasm]. Tartrate transport via diffusion (extracellular to periplasm), encoded by ompC [WP_004385347_1] or CsakCS931_RS02425 [WP_004387479_1] or ompF [WP_007849025_1] or WP_029039560.1.
- Taurine [extracellular space] <-> Taurine [periplasm]. Taurine transport via diffusion (extracellular to periplasm), encoded by ompC [WP_004385347_1] or CsakCS931_RS02425 [WP_004387479_1] or CsakCS931_RS16960 [WP_004387610_1] or ompF [WP_007849025_1] or WP_007891863.1 or WP_029039560.1.
- Thiocyanate [extracellular space] <-> Thiocyanate [periplasm]. Thiocyanate transport via diffusion (extracellular to periplasm), encoded by ompC [WP_004385347_1] or CsakCS931_RS02425 [WP_004387479_1] or ompF [WP_007849025_1] or WP_029039560.1.
- Tetrathionate [extracellular space] <-> Tetrathionate [periplasm]. Tetrathionate transport via diffusion extracellular to periplasm, encoded by ompC [WP_004385347_1] or CsakCS931_RS02425 [WP_004387479_1] or mak [WP_007902243_1] or WP_029039560.1.
- Thymidine [extracellular space] <-> Thymidine [periplasm]. Thymidine transport via diffusion (extracellular to periplasm), encoded by ompC [WP_004385347_1] or CsakCS931_RS02425 [WP_004387479_1] or ompF [WP_007849025_1] or WP_029039560.1.
- Thiamin [extracellular space] <-> Thiamin [periplasm]. Thiamine transport via diffusion (extracellular to periplasm), encoded by ompC [WP_004385347_1] or CsakCS931_RS02425 [WP_004387479_1] or ompF [WP_007849025_1] or WP_029039560.1.
- L-Threonine O-3-phosphate [extracellular space] <-> L-Threonine O-3-phosphate [periplasm]. Phospho-L-threonine transport via diffusion (extracellular to periplasm), encoded by ompC [WP_004385347_1] or CsakCS931_RS02425 [WP_004387479_1] or ompF [WP_007849025_1] or WP_029039560.1.
- L-Threonine [extracellular space] <-> L-Threonine [periplasm]. L-threonine transport via diffusion (extracellular to periplasm), encoded by ompC [WP_004385347_1] or CsakCS931_RS02425 [WP_004387479_1] or ompF [WP_007849025_1] or WP_029039560.1.
- Trimethylamine N-oxide [extracellular space] <-> Trimethylamine N-oxide [periplasm]. Trimethylamine N-oxide transport via diffusion (extracellular to periplasm), encoded by ompC [WP_004385347_1] or CsakCS931_RS02425 [WP_004387479_1] or ompF [WP_007849025_1] or WP_029039560.1.
- Trimethylamine [extracellular space] <-> Trimethylamine [periplasm]. Trimethylamine transport via diffusion (extracellular to periplasm), encoded by ompC [WP_004385347_1] or CsakCS931_RS02425 [WP_004387479_1] or ompF [WP_007849025_1] or WP_029039560.1.
- Trehalose [extracellular space] <-> Trehalose [periplasm]. Trehalose transport via diffusion (extracellular to periplasm), encoded by ompC [WP_004385347_1] or CsakCS931_RS02425 [WP_004387479_1] or ompF [WP_007849025_1] or WP_029039560.1.
- L-Tryptophan [extracellular space] <-> L-Tryptophan [periplasm]. L-tryptophan transport via diffusion (extracellular to periplasm), encoded by ompC [WP_004385347_1] or CsakCS931_RS02425 [WP_004387479_1] or ompF [WP_007849025_1] or WP_029039560.1.
- Thiosulfate [extracellular space] <-> Thiosulfate [periplasm]. Thiosulfate transport via diffusion (extracellular to periplasm), encoded by ompC [WP_004385347_1] or CsakCS931_RS02425 [WP_004387479_1] or CsakCS931_RS16960 [WP_004387610_1] or ompF [WP_007849025_1] or WP_007891863.1 or WP_029039560.1.
- Tetracycline [extracellular space] <-> Tetracycline [periplasm]. Tetracycline transport via diffusion (extracellular to periplasm), encoded by ompC [WP_004385347_1] or CsakCS931_RS02425 [WP_004387479_1] or ompF [WP_007849025_1] or WP_029039560.1.
- Tyramine [extracellular space] <-> Tyramine [periplasm]. Tyramine transport via diffusion (extracellular to periplasm), encoded by ompC [WP_004385347_1] or CsakCS931_RS02425 [WP_004387479_1] or ompF [WP_007849025_1] or WP_029039560.1.
- Phosphotyrosine [extracellular space] <-> Phosphotyrosine [periplasm]. Phopho-L-tyrosine transport via diffusion (extracellular to periplasm), encoded by ompC [WP_004385347_1] or CsakCS931_RS02425 [WP_004387479_1] or ompF [WP_007849025_1] or WP_029039560.1.
- L-Tyrosine [extracellular space] <-> L-Tyrosine [periplasm]. L-tyrosine transport via diffusion (extracellular to periplasm), encoded by ompC [WP_004385347_1] or CsakCS931_RS02425 [WP_004387479_1] or ompF [WP_007849025_1] or WP_029039560.1.
- UDP-N-acetyl-D-glucosamine [extracellular space] <-> UDP-N-acetyl-D-glucosamine [periplasm]. UDP-N-acetyl-D-glucosamine transport via diffusion (extracellular to periplasm), encoded by ompC [WP_004385347_1] or CsakCS931_RS02425 [WP_004387479_1] or ompF [WP_007849025_1] or WP_029039560.1.
- UDP-N-acetyl-D-galactosamine [extracellular space] <-> UDP-N-acetyl-D-galactosamine [periplasm]. UDP-N-acetyl-D-galactosamine transport via diffusion (extracellular to periplasm), encoded by ompC [WP_004385347_1] or CsakCS931_RS02425 [WP_004387479_1] or ompF [WP_007849025_1] or WP_029039560.1.
- UDPgalactose [extracellular space] <-> UDPgalactose [periplasm]. UDPgalactose transport via diffusion (extracellular to periplasm), encoded by ompC [WP_004385347_1] or CsakCS931_RS02425 [WP_004387479_1] or ompF [WP_007849025_1] or WP_029039560.1.
- UDP-D-glucuronate [extracellular space] <-> UDP-D-glucuronate [periplasm]. UDP-D-glucuronate transport via diffusion (extracellular to periplasm), encoded by ompC [WP_004385347_1] or CsakCS931_RS02425 [WP_004387479_1] or ompF [WP_007849025_1] or WP_029039560.1.
- UDPglucose [extracellular space] <-> UDPglucose [periplasm]. UDPglucose transport via diffusion (extracellular to periplasm), encoded by ompC [WP_004385347_1] or CsakCS931_RS02425 [WP_004387479_1] or ompF [WP_007849025_1] or WP_029039560.1.
- UMP [extracellular space] <-> UMP [periplasm]. UMP transport via diffusion (extracellular to periplasm), encoded by ompC [WP_004385347_1] or CsakCS931_RS02425 [WP_004387479_1] or ompF [WP_007849025_1] or WP_029039560.1.
- Uracil [extracellular space] <-> Uracil [periplasm]. Uracil transport via diffusion (extracellular to periplasm), encoded by ompC [WP_004385347_1] or CsakCS931_RS02425 [WP_004387479_1] or ompF [WP_007849025_1] or WP_029039560.1.
- Urea [extracellular space] <-> Urea [periplasm]. Urea transport via diffusion (extracellular to periplasm), encoded by ompC [WP_004385347_1] or CsakCS931_RS02425 [WP_004387479_1] or ompF [WP_007849025_1] or WP_029039560.1.
- L-Valine [extracellular space] <-> L-Valine [periplasm]. L-valine transport via diffusion (extracellular to periplasm), encoded by ompC [WP_004385347_1] or CsakCS931_RS02425 [WP_004387479_1] or CsakCS931_RS16960 [WP_004387610_1] or ompF [WP_007849025_1] or WP_007891863.1 or WP_029039560.1.
- Xanthine [extracellular space] <-> Xanthine [periplasm]. Xanthine transport via diffusion (extracellular to periplasm), encoded by ompC [WP_004385347_1] or CsakCS931_RS02425 [WP_004387479_1] or ompF [WP_007849025_1] or WP_029039560.1.
- Xanthosine 5'-phosphate [extracellular space] <-> Xanthosine 5'-phosphate [periplasm]. XMP transport via diffusion (extracellular to periplasm), encoded by ompC [WP_004385347_1] or CsakCS931_RS02425 [WP_004387479_1] or ompF [WP_007849025_1] or WP_029039560.1.
- Xanthosine [extracellular space] <-> Xanthosine [periplasm]. Xanthosine transport via diffusion (extracellular to periplasm), encoded by ompC [WP_004385347_1] or CsakCS931_RS02425 [WP_004387479_1] or ompF [WP_007849025_1] or WP_029039560.1.
- D-Xylose [extracellular space] <-> D-Xylose [periplasm]. D-xylose transport via diffusion (extracellular to periplasm), encoded by ompC [WP_004385347_1] or CsakCS931_RS02425 [WP_004387479_1] or ompF [WP_007849025_1] or WP_029039560.1.
- Zinc [extracellular space] <-> Zinc [periplasm]. Zinc (Zn+2) transport via diffusion (extracellular to periplasm), encoded by ompC [WP_004385347_1] or CsakCS931_RS02425 [WP_004387479_1] or CsakCS931_RS16960 [WP_004387610_1] or ompF [WP_007849025_1] or WP_007891863.1 or WP_029039560.1.

Subsystem: Transport, Outer Membrane Porin